195.3313 (emmamglass/Bacterial_Pathogens_GENRE_Database): Terpenoid backbone biosynthesis
Organism: Campylobacter coli
12 reactions and 10 genes.
The model file names no subsystems; reactions are grouped by the subsystem or pathway that their identifiers have in BiGG, VMH, KEGG or MetaCyc, so a group may be only a fragment of its pathway.
Gene identifiers with a prefix, such as ccq:N149_1048, appear to be sequence matches in KEGG and can belong to other species.

- 4--cytidine5-diphospho-2-C-methyl-D-erythritol + ATP ⇌ 2-phospho-4--cytidine5-diphospho-2-C-methyl-D-erythritol + ADP + H+ in the cytosol. Cdp-Me Kinase (EC 2.7.1.148), encoded by ccq:N149_1048.
- S-Farnesyl protein + H2O ⇌ Peptide + Protein C-terminal S-farnesyl-L-cysteine in the cytosol. CAAX protease (EC 3.4.22.-, 3.4.24.84), encoded by ccq:N149_0677.
- 2-C-methyl-D-erythritol2-4-cyclodiphosphate + CMP → 2-phospho-4--cytidine5-diphospho-2-C-methyl-D-erythritol in the cytosol. 2-C-methyl-D-erythritol 2,4-cyclodiphosphate synthase (EC 4.6.1.12), encoded by ccq:N149_0153.
- 2 H+ + 2-C-methyl-D-erythritol2-4-cyclodiphosphate + 2 Reducedferredoxin ⇌ H2O + 1-Hydroxy-2-methyl-2-butenyl 4-diphosphate + 2 Oxidizedferredoxin in the cytosol. (E)-4-hydroxy-3-methylbut-2-en-1-yl-diphosphate:oxidized ferredoxin (EC 1.17.7.1), encoded by ccc:G157_05405.
- 1-Hydroxy-2-methyl-2-butenyl 4-diphosphate + NADH + H+ → H2O + NAD + DMAPP in the cytosol. (E)-4-hydroxy-3-methylbut-2-en-1-yl diphosphate reductase (EC 1.17.1.2), encoded by ccc:G157_04315 or thep:DYI95_005535.
- DMAPP + Isopentenyldiphosphate → PPi + H+ + Geranyldiphosphate in the cytosol. (2E,6E)-farnesyl diphosphate synthetase (EC 2.5.1.1), encoded by ccq:N149_0109.
- Geranyldiphosphate + Isopentenyldiphosphate → PPi + H+ + Farnesyldiphosphate in the cytosol. (2E,6E)-farnesyl diphosphate synthase (EC 2.5.1.10), encoded by ccq:N149_0109.
- 5 Isopentenyldiphosphate + Farnesyldiphosphate → Farnesylfarnesylgeraniol + 5 PPi + 5 H+ in the cytosol. (2E,6E)-Farnesyl-Diphosphate:Isopentenyl-Diphosphate Farnesyltranstransferase (Adding 5 Isopentenyl Units) (EC 2.5.1.90), encoded by ccc:G157_05960.
- Isopentenyldiphosphate + Farnesyldiphosphate → Geranylgeranyl diphosphate + PPi + H+ in the cytosol. Trans,Trans-Farnesyl-Diphosphate:Isopentenyl-Diphosphate Farnesyltranstransferase (EC 2.5.1.29), encoded by ccq:N149_0109.
- NADPH + H+ + 1-Hydroxy-2-methyl-2-butenyl 4-diphosphate → H2O + NADP + Isopentenyldiphosphate in the cytosol. (E)-4-hydroxy-3-methylbut-2-en-1-yl diphosphate reductase (EC 1.17.1.2), encoded by ccc:G157_04315 or thep:DYI95_005535.
- trans,trans,cis-Geranylgeranyl diphosphate + 7 Isopentenyldiphosphate → 7 PPi + 7 H+ + Bactoprenyl diphosphate in the cytosol. Di-Trans,Poly-Cis-Decaprenyl-Diphosphate:Isopentenyl-Diphosphate (EC 2.5.1.31), encoded by ccc:G157_04790.
- NADP + 2-C-methyl-D-erythritol4-phosphate ⇌ NADPH + H+ + 1-deoxy-D-xylulose5-phosphate in the cytosol. 1-Deoxy-D-xylulose-5-phosphate isomeroreductase (EC 1.1.1.267), encoded by ccc:G157_02095.